Lactobacillus fermentum strain 47-7 (Tjmoutinho/Lactobacillus): Propanoate metabolism
Organism: Limosilactobacillus fermentum
9 reactions and 9 genes.
The model file names no subsystems; reactions are grouped by the subsystem or pathway that their identifiers have in BiGG, VMH, KEGG or MetaCyc, so a group may be only a fragment of its pathway.

1. (S)-2-Methyl-3-oxopropanoyl-CoA:pyruvate carboxyltransferase, EC 2.1.3.1
   Pyruvate + D-methylmalonyl-CoA <-> Oxaloacetate + Propionyl-CoA  (cytosol)
   Genes: 1613__SBML_DOTqSBML_DOT__peg_._1269

2. Malonyl-CoA:pyruvate carboxytransferase, EC 2.1.3.1
   Pyruvate + Malonyl-CoA <-> Acetyl-CoA + Oxaloacetate  (cytosol)
   Genes: 1613__SBML_DOTqSBML_DOT__peg_._1269

3. propanoyl-CoA:phosphate propanoyltransferase, EC 2.3.1.-, 2.3.1.222, 2.3.1.8
   Phosphate + Propionyl-CoA <-> CoA + Propionyl phosphate  (cytosol)
   Genes: 1613__SBML_DOTqSBML_DOT__peg_._393

4. ATP:propanoate phosphotransferase, EC 2.7.2.1, 2.7.2.15
   ATP + Propionate <-> ADP + Propionyl phosphate  (cytosol)
   Genes: 1613__SBML_DOTqSBML_DOT__peg_._556

5. 3-oxopropanoate:NADP+ oxidoreductase (CoA-malonylating), EC 1.2.1.-, 1.2.1.18, 1.2.1.75
   NADP + CoA + 3-Oxopropanoate <-> NADPH + H+ + Malonyl-CoA  (cytosol)
   Genes: 1613__SBML_DOTqSBML_DOT__peg_._903

6. (S)-Methylmalonyl-CoA hydrolase, EC 3.1.2.17
   H2O + D-methylmalonyl-CoA <-> CoA + H+ + Methylmalonate  (cytosol)
   Genes: 1613__SBML_DOTqSBML_DOT__peg_._1436

7. Propane-1,3-diol:NAD+ 1-oxidoreductase, EC 1.1.1.1, 1.1.1.202
   NADH + H+ + Propanal <-> NAD + Optal  (cytosol)
   Genes: 1613__SBML_DOTqSBML_DOT__peg_._764

8. 2-Hydroxybutyrate:NAD+ oxidoreductase, EC 1.1.1.27
   NAD + 2-Hydroxybutyrate <-> NADH + H+ + 2-Oxobutyrate  (cytosol)
   Genes: 1613__SBML_DOTqSBML_DOT__peg_._367 or 1613__SBML_DOTqSBML_DOT__peg_._599 or 1613__SBML_DOTqSBML_DOT__peg_._845

9. propanoyl-CoA:formate C-propanoyltransferase, EC 2.3.1.-, 2.3.1.54
   CoA + 2-Oxobutyrate -> Formate + Propionyl-CoA  (cytosol)